Carbohydrates and related molecules in Photobacterium leiognathi ATCC 25521
Subsystem of EMBL GEMs Photobacterium leiognathi ATCC 25521, a genome-scale metabolic model of Photobacterium leiognathi ATCC 25521. It holds 4 reactions and 1 gene.
The model file names no subsystems; reactions are grouped by the subsystem or pathway that their identifiers have in BiGG, VMH, KEGG or MetaCyc, so a group may be only a fragment of its pathway.

1. Glyoxalate carboligase (GLXCBL), EC 4.1.1.47
   2 Glyoxylate + H+ → CO2 + 2 Hydroxy 3 oxopropanoate  (cytosol)

2. 2 hydroxy 3 oxopropionate reductase  NAD (HOXPRx), EC 1.1.1, 1.1.1.60
   (R)-Glycerate + NAD+ ⇌ H+ + NADH + 2 Hydroxy 3 oxopropanoate  (cytosol)
   Genes: WP_080892250.1

3. Inositol catabolic reactions  lumped (INSCR)
   ATP + 2-Inosose → ADP + Dihydroxyacetone phosphate + 2 H+ + Malonate semialdehyde  (cytosol)

4. Methyl cis aconitase (MCA)
   2-Methylcitrate ⇌ Methylisocitrate  (cytosol)